Path2Models BMID000000142185: beta-Alanine metabolism
Organism: Candidatus Endolissoclinum patella L2
3 reactions and 2 genes.
The model assigns no subsystems; reactions are grouped by the KEGG pathway of their KEGG reaction, so a group may be only a fragment of its pathway. Arrows are two-way because the pipeline did not curate directions.

reaction | equation | compartment | EC | gene rule | PMID
MNXR4895_i: S-adenosylmethioninamine:spermidine 3-aminopropyltransferase | H(+) + 5'-S-methyl-5'-thioadenosine + spermine(4+) <=> spermidine(3+) + S-adenosylmethioninaminium | intracellular | 2.5.1.16, 2.5.1.22 | A1OE_1167 | -
MNXR738_i: L-Alanine:3-oxopropanoate aminotransferase | 3-oxopropanoate + L-alanine zwitterion <=> beta-alanine zwitterion + pyruvate | intracellular | 2.6.1.18 | A1OE_295 | -
MNXR32735_i: beta-alanine:2-oxoglutarate aminotransferase | 3-oxopropanoate + L-glutamate <=> beta-alanine zwitterion + 2-oxoglutarate | intracellular | 2.6.1.19, 2.6.1.55 | A1OE_295 | -